D-Glutamine and D-glutamate metabolism in Ligilactobacillus salivarius
Subsystem of Ligilactobacillus_salivarius_MAG_01_testmultiplegenomes (TheMEMOLab/SalmonMicrobialGenomeAtlas_SMGA), a genome-scale metabolic model of Ligilactobacillus salivarius. It holds 3 reactions and 3 genes.
The model file names no subsystems; reactions are grouped by the subsystem or pathway that their identifiers have in BiGG, VMH, KEGG or MetaCyc, so a group may be only a fragment of its pathway.

- L-Glutamate <=> D-Glutamate in the cytosol. glutamate racemase (EC 5.1.1.3), encoded by Ligilactobacillus_salivarius_MAG_01__testmultiplegenomes.RAST.CDS.547.
- ATP + D-Glutamate + UDP-N-acetylmuramoyl-L-alanine => H+ + ADP + Phosphate + UDP-N-acetylmuramoyl-L-alanyl-D-glutamate in the cytosol. UDP N acetylmuramoyl L alanine D glutamate ligaseADP forming (EC 6.3.2.9), encoded by Ligilactobacillus_salivarius_MAG_01__testmultiplegenomes.RAST.CDS.586.
- ATP + L-Alanine + UDP-N-acetylmuramate => H+ + ADP + Phosphate + UDP-N-acetylmuramoyl-L-alanine in the cytosol. UDP N acetylmuramate L alanine ligase ADP forming (EC 6.3.2.8), encoded by Ligilactobacillus_salivarius_MAG_01__testmultiplegenomes.RAST.CDS.767.

Genes: Ligilactobacillus_salivarius_MAG_01__testmultiplegenomes.RAST.CDS.547, Ligilactobacillus_salivarius_MAG_01__testmultiplegenomes.RAST.CDS.586, Ligilactobacillus_salivarius_MAG_01__testmultiplegenomes.RAST.CDS.767